One subsystem of AGORA2 Escherichia coli KTE29, a genome-scale metabolic model of Escherichia coli KTE29, version 2.01: 1156 reactions (part 4 of 5).

691. beta-glucuronidase reaction product export Isosorbide 5-Mononitrate, periplasmatic
   Isosorbide 5-Mononitrate [cytosol] → Isosorbide 5-Mononitrate [periplasm]

692. Isosorbide 5-Mononitrate  diffusion extracellular to periplasm
   Isosorbide 5-Mononitrate [extracellular space] ⇌ Isosorbide 5-Mononitrate [periplasm]

693. Ketoprofen Glucuronide diffusion extracellular to periplasm
   Ketoprofen Glucuronide [extracellular space] ⇌ Ketoprofen Glucuronide [periplasm]

694. Glucuronate transport in via proton symport Ketoprofen Glucuronide, periplasmatic
   H+ [periplasm] + Ketoprofen Glucuronide [periplasm] → H+ [cytosol] + Ketoprofen Glucuronide [cytosol]

695. beta-glucuronidase reaction product export Ketoprofen (2-(3-Benzoylphenyl)Propionic Acid), periplasmatic
   Ketoprofen (2-(3-Benzoylphenyl)Propionic Acid) [cytosol] → Ketoprofen (2-(3-Benzoylphenyl)Propionic Acid) [periplasm]

696. Ketoprofen (2-(3-Benzoylphenyl)Propionic Acid) diffusion extracellular to periplasm
   Ketoprofen (2-(3-Benzoylphenyl)Propionic Acid) [extracellular space] ⇌ Ketoprofen (2-(3-Benzoylphenyl)Propionic Acid) [periplasm]

697. potassium diffusion extracellular to periplasm
   potassium [extracellular space] ⇌ potassium [periplasm]

698. potassium transport via uniport reversible (facilitated diffusion), periplasmatic
   potassium [periplasm] ⇌ potassium [cytosol]

699. potassium proton antiporter irreversible, periplasmatic
   H+ [periplasm] + potassium [cytosol] → H+ [cytosol] + potassium [periplasm]

700. Lactulose diffusion extracellular to periplasm
   Lactulose [extracellular space] ⇌ Lactulose [periplasm]

701. Lactulose transport via proton symport, periplasmatic
   H+ [periplasm] + Lactulose [periplasm] ⇌ H+ [cytosol] + Lactulose [cytosol]

702. D-lactate diffusion extracellular to periplasm
   D-lactate [extracellular space] ⇌ D-lactate [periplasm]

703. D-Lactate Transport via Proton Symport, periplasmatic
   H+ [periplasm] + D-lactate [periplasm] ⇌ H+ [cytosol] + D-lactate [cytosol]

704. L-lactate diffusion extracellular to periplasm
   L-lactate [extracellular space] ⇌ L-lactate [periplasm]

705. L-Lactate Reversible Transport via Proton Symport, periplasmatic
   H+ [periplasm] + L-lactate [periplasm] ⇌ H+ [cytosol] + L-lactate [cytosol]

706. Lactose diffusion extracellular to periplasm
   Lactose [extracellular space] ⇌ Lactose [periplasm]

707. lactose transport via ABC system (import), periplasmatic
   ATP [cytosol] + H2O [cytosol] + Lactose [periplasm] → ADP [cytosol] + H+ [cytosol] + Lactose [cytosol] + phosphate [cytosol]

708. Lactose transport via proton symport, periplasmatic
   H+ [periplasm] + Lactose [periplasm] ⇌ H+ [cytosol] + Lactose [cytosol]

709. L-cysteate(1-) diffusion extracellular to periplasm
   L-cysteate(1-) [extracellular space] ⇌ L-cysteate(1-) [periplasm]

710. L-cysteate transport via ABC system, periplasmatic
   L-cysteate(1-) [periplasm] + ATP [cytosol] + H2O [cytosol] → L-cysteate(1-) [cytosol] + ADP [cytosol] + H+ [cytosol] + phosphate [cytosol]

711. L-leucine diffusion extracellular to periplasm
   L-leucine [extracellular space] ⇌ L-leucine [periplasm]

712. L-leucine transport via ABC system, periplasmatic
   ATP [cytosol] + H2O [cytosol] + L-leucine [periplasm] → ADP [cytosol] + H+ [cytosol] + L-leucine [cytosol] + phosphate [cytosol]

713. L-leucine reversible transport via proton symport, periplasmatic
   H+ [periplasm] + L-leucine [periplasm] ⇌ H+ [cytosol] + L-leucine [cytosol]

714. beta-glucuronidase reaction product export Losartan-E3174/ losartan-M6, periplasmatic
   Losartan-E3174/ losartan-M6 [cytosol] → Losartan-E3174/ losartan-M6 [periplasm]

715. Losartan-E3174/ losartan-M6 diffusion extracellular to periplasm
   Losartan-E3174/ losartan-M6 [extracellular space] ⇌ Losartan-E3174/ losartan-M6 [periplasm]

716. Losartan-N1-glucuronide diffusion extracellular to periplasm
   Losartan-N1-glucuronide [extracellular space] ⇌ Losartan-N1-glucuronide [periplasm]

717. Glucuronate transport in via proton symport Losartan-N1-glucuronide, periplasmatic
   H+ [periplasm] + Losartan-N1-glucuronide [periplasm] → H+ [cytosol] + Losartan-N1-glucuronide [cytosol]

718. Losartan-M4 (glucuronide derivative) diffusion extracellular to periplasm
   Losartan-M4 (glucuronide derivative) [extracellular space] ⇌ Losartan-M4 (glucuronide derivative) [periplasm]

719. Glucuronate transport in via proton symport Losartan-M4 (glucuronide derivative), periplasmatic
   H+ [periplasm] + Losartan-M4 (glucuronide derivative) [periplasm] → H+ [cytosol] + Losartan-M4 (glucuronide derivative) [cytosol]

720. Losartan-N2-glucuronide / Losartan-M7 diffusion extracellular to periplasm
   Losartan-N2-glucuronide / Losartan-M7 [extracellular space] ⇌ Losartan-N2-glucuronide / Losartan-M7 [periplasm]

721. Glucuronate transport in via proton symport Losartan-N2-glucuronide / Losartan-M7, periplasmatic
   H+ [periplasm] + Losartan-N2-glucuronide / Losartan-M7 [periplasm] → H+ [cytosol] + Losartan-N2-glucuronide / Losartan-M7 [cytosol]

722. beta-glucuronidase reaction product export Losartan, periplasmatic
   Losartan [cytosol] → Losartan [periplasm]

723. Losartan diffusion extracellular to periplasm
   Losartan [extracellular space] ⇌ Losartan [periplasm]

724. Glycodeoxycholic Acid diffusion extracellular to periplasm
   Glycodeoxycholic Acid [extracellular space] ⇌ Glycodeoxycholic Acid [periplasm]

725. Maltohexaose diffusion extracellular to periplasm
   Maltohexaose [extracellular space] ⇌ Maltohexaose [periplasm]

726. maltohexaose transport via ABC system, periplasmatic
   ATP [cytosol] + H2O [cytosol] + Maltohexaose [periplasm] → ADP [cytosol] + H+ [cytosol] + Maltohexaose [cytosol] + phosphate [cytosol]

727. maltotriose diffusion extracellular to periplasm
   maltotriose [extracellular space] ⇌ maltotriose [periplasm]

728. Maltotriose transport via ABC system, periplasmatic, EC 3.6.3
   ATP [cytosol] + H2O [cytosol] + maltotriose [periplasm] → ADP [cytosol] + H+ [cytosol] + maltotriose [cytosol] + phosphate [cytosol]

729. Maltose diffusion extracellular to periplasm
   Maltose [extracellular space] ⇌ Maltose [periplasm]

730. maltose transport via ABC system, periplasmatic, EC 3.6.3.19
   ATP [cytosol] + H2O [cytosol] + Maltose [periplasm] → ADP [cytosol] + H+ [cytosol] + Maltose [cytosol] + phosphate [cytosol]

731. maltose transport via PEP:Pyr PTS, periplasmatic
   Maltose [periplasm] + Phosphoenolpyruvate [cytosol] → Maltose 6-phosphate [cytosol] + Pyruvate [cytosol]

732. (S)-malate(2-) diffusion extracellular to periplasm
   L-malate [extracellular space] ⇌ L-malate [periplasm]

733. Malate transport via proton symport (2 H), periplasmatic
   2 H+ [periplasm] + L-malate [periplasm] → 2 H+ [cytosol] + L-malate [cytosol]

734. L-malate reversible transport via proton symport, periplasmatic
   H+ [periplasm] + L-malate [periplasm] ⇌ H+ [cytosol] + L-malate [cytosol]

735. D-Mannose 6-phosphate diffusion extracellular to periplasm
   D-Mannose 6-phosphate [extracellular space] ⇌ D-Mannose 6-phosphate [periplasm]

736. Mannose-6-phosphate transport via phosphate antiport, periplasmatic
   D-Mannose 6-phosphate [periplasm] + 2 phosphate [cytosol] → D-Mannose 6-phosphate [cytosol] + 2 phosphate [periplasm]

737. mannotriose (beta-1,4) diffusion extracellular to periplasm
   mannotriose (beta-1,4) [extracellular space] ⇌ mannotriose (beta-1,4) [periplasm]

738. mannotriose transport via ABC transporter, periplasmatic
   ATP [cytosol] + H2O [cytosol] + mannotriose (beta-1,4) [periplasm] → ADP [cytosol] + H+ [cytosol] + mannotriose (beta-1,4) [cytosol] + phosphate [cytosol]

739. D-Mannose diffusion extracellular to periplasm
   D-Mannose [extracellular space] ⇌ D-Mannose [periplasm]

740. mannose transport via ABC transporter, periplasmatic
   ATP [cytosol] + H2O [cytosol] + D-Mannose [periplasm] → ADP [cytosol] + H+ [cytosol] + D-Mannose [cytosol] + phosphate [cytosol]

741. D-mannose transport via PEP:Pyr PTS, periplasmatic
   D-Mannose [periplasm] + Phosphoenolpyruvate [cytosol] → D-Mannose 6-phosphate [cytosol] + Pyruvate [cytosol]

742. Midazolam-Glucuronide diffusion extracellular to periplasm
   Midazolam-Glucuronide [extracellular space] ⇌ Midazolam-Glucuronide [periplasm]

743. Glucuronate transport in via proton symport Midazolam-glucuronide, periplasmatic
   H+ [periplasm] + Midazolam-Glucuronide [periplasm] → H+ [cytosol] + Midazolam-Glucuronide [cytosol]

744. Midazolam Glucuronide diffusion extracellular to periplasm
   Midazolam Glucuronide [extracellular space] ⇌ Midazolam Glucuronide [periplasm]

745. Glucuronate transport in via proton symport Midazolam Glucuronide, periplasmatic
   H+ [periplasm] + Midazolam Glucuronide [periplasm] → H+ [cytosol] + Midazolam Glucuronide [cytosol]

746. beta-glucuronidase reaction product export Midazolam, periplasmatic
   Midazolam [cytosol] → Midazolam [periplasm]

747. Midazolam diffusion extracellular to periplasm
   Midazolam [extracellular space] ⇌ Midazolam [periplasm]

748. Melibiose diffusion extracellular to periplasm
   Melibiose [extracellular space] ⇌ Melibiose [periplasm]

749. Melibiose transport in via symport, reversible, periplasmatic
   H+ [periplasm] + Melibiose [periplasm] ⇌ H+ [cytosol] + Melibiose [cytosol]

750. methanol diffusion extracellular to periplasm
   methanol [extracellular space] ⇌ methanol [periplasm]

751. Methanol Diffusion, periplasmatic
   methanol [periplasm] ⇌ methanol [cytosol]

752. L-methionyl-L-alanine diffusion extracellular to periplasm
   L-methionyl-L-alanine [extracellular space] ⇌ L-methionyl-L-alanine [periplasm]

753. L-methionyl-L-alanine transport via ABC system, periplasmatic
   ATP [cytosol] + H2O [cytosol] + L-methionyl-L-alanine [periplasm] → ADP [cytosol] + H+ [cytosol] + L-methionyl-L-alanine [cytosol] + phosphate [cytosol]

754. L-methionine-R-sulfoxide diffusion extracellular to periplasm
   L-methionine-R-sulfoxide [extracellular space] ⇌ L-methionine-R-sulfoxide [periplasm]

755. L-methionine R-oxide transport via ABC system, periplasmatic
   ATP [cytosol] + H2O [cytosol] + L-methionine-R-sulfoxide [periplasm] → ADP [cytosol] + H+ [cytosol] + L-methionine-R-sulfoxide [cytosol] + phosphate [cytosol]

756. L-Methionine Sulfoxide diffusion extracellular to periplasm
   L-Methionine Sulfoxide [extracellular space] ⇌ L-Methionine Sulfoxide [periplasm]

757. L-methionine S-oxide transport via ABC system, periplasmatic
   ATP [cytosol] + H2O [cytosol] + L-Methionine Sulfoxide [periplasm] → ADP [cytosol] + H+ [cytosol] + L-Methionine Sulfoxide [cytosol] + phosphate [cytosol]

758. D-Methionine diffusion extracellular to periplasm
   D-Methionine [extracellular space] ⇌ D-Methionine [periplasm]

759. D-methionine transport via ABC system, periplasmatic
   ATP [cytosol] + H2O [cytosol] + D-Methionine [periplasm] → ADP [cytosol] + H+ [cytosol] + D-Methionine [cytosol] + phosphate [cytosol]

760. L-methionine diffusion extracellular to periplasm
   L-methionine [extracellular space] ⇌ L-methionine [periplasm]

761. magnesium diffusion extracellular to periplasm
   magnesium [extracellular space] ⇌ magnesium [periplasm]

762. magnesium transport via ABC system, periplasmatic
   ATP [cytosol] + H2O [cytosol] + magnesium [periplasm] → ADP [cytosol] + H+ [cytosol] + magnesium [cytosol] + phosphate [cytosol]

763. magnesium transport in/out via permease (no H+), periplasmatic
   magnesium [cytosol] ⇌ magnesium [periplasm]

764. Misonidazole Glucuronide diffusion extracellular to periplasm
   Misonidazole Glucuronide [extracellular space] ⇌ Misonidazole Glucuronide [periplasm]

765. Glucuronate transport in via proton symport Misonidazole Glucuronide, periplasmatic
   H+ [periplasm] + Misonidazole Glucuronide [periplasm] → H+ [cytosol] + Misonidazole Glucuronide [cytosol]

766. beta-glucuronidase reaction product export Misonidazole, periplasmatic
   Misonidazole [cytosol] → Misonidazole [periplasm]

767. Misonidazole diffusion extracellular to periplasm
   Misonidazole [extracellular space] ⇌ Misonidazole [periplasm]

768. Menaquinone Secretion/ Uptake (Menaquinone 8), periplasmatic
   Menaquinone 8 [cytosol] ⇌ Menaquinone 8 [periplasm]

769. Menaquinone 8 diffusion extracellular to periplasm
   Menaquinone 8 [extracellular space] ⇌ Menaquinone 8 [periplasm]

770. Mn2+ diffusion extracellular to periplasm
   Mn2+ [extracellular space] ⇌ Mn2+ [periplasm]

771. manganese transport in via proton symport, periplasmatic
   H+ [periplasm] + Mn2+ [periplasm] → H+ [cytosol] + Mn2+ [cytosol]

772. D-Mannitol diffusion extracellular to periplasm
   D-Mannitol [extracellular space] ⇌ D-Mannitol [periplasm]

773. mannitol transport via PEP:Pyr PTS, periplasmatic
   D-Mannitol [periplasm] + Phosphoenolpyruvate [cytosol] → D-Mannitol 1-phosphate [cytosol] + Pyruvate [cytosol]

774. 3-(n-Morpholino)Propanesulfonic Acid diffusion extracellular to periplasm
   3-(n-Morpholino)Propanesulfonic Acid [extracellular space] ⇌ 3-(n-Morpholino)Propanesulfonic Acid [periplasm]

775. MOPS transport via ABC system, periplasmatic
   ATP [cytosol] + H2O [cytosol] + 3-(n-Morpholino)Propanesulfonic Acid [periplasm] → ADP [cytosol] + H+ [cytosol] + 3-(n-Morpholino)Propanesulfonic Acid [cytosol] + phosphate [cytosol]

776. Menaquinone 7 secretion, periplasmatic
   Menaquinone 7 [cytosol] → Menaquinone 7 [periplasm]

777. Menaquinone 7 diffusion extracellular to periplasm
   Menaquinone 7 [extracellular space] ⇌ Menaquinone 7 [periplasm]

778. Morphine 3-Glucuronide diffusion extracellular to periplasm
   Morphine 3-Glucuronide [extracellular space] ⇌ Morphine 3-Glucuronide [periplasm]

779. Glucuronate transport in via proton symport Morphine 3-Glucuronide, periplasmatic
   H+ [periplasm] + Morphine 3-Glucuronide [periplasm] → H+ [cytosol] + Morphine 3-Glucuronide [cytosol]

780. Morphine 6-Glucuronide diffusion extracellular to periplasm
   Morphine 6-Glucuronide [extracellular space] ⇌ Morphine 6-Glucuronide [periplasm]

781. Glucuronate transport in via proton symport Morphine 6-Glucuronide, periplasmatic
   H+ [periplasm] + Morphine 6-Glucuronide [periplasm] → H+ [cytosol] + Morphine 6-Glucuronide [cytosol]

782. beta-glucuronidase reaction product export Morphine, periplasmatic
   Morphine [cytosol] → Morphine [periplasm]

783. Morphine diffusion extracellular to periplasm
   Morphine [extracellular space] ⇌ Morphine [periplasm]

784. methanesulfonate diffusion extracellular to periplasm
   methanesulfonate [extracellular space] ⇌ methanesulfonate [periplasm]

785. methanesulfonate transport via ABC system (periplasm), periplasmatic
   ATP [cytosol] + H2O [cytosol] + methanesulfonate [periplasm] → ADP [cytosol] + H+ [cytosol] + methanesulfonate [cytosol] + phosphate [cytosol]

786. Transport of Thf, Extracellular , periplasmatic
   5-Methyltetrahydrofolate [cytosol] → 5-Methyltetrahydrofolate [periplasm]

787. Metronidazole Beta-D-Glucuronide diffusion extracellular to periplasm
   Metronidazole Beta-D-Glucuronide [extracellular space] ⇌ Metronidazole Beta-D-Glucuronide [periplasm]

788. Glucuronate transport in via proton symport Metronidazole Beta-D-Glucuronide, periplasmatic
   H+ [periplasm] + Metronidazole Beta-D-Glucuronide [periplasm] → H+ [cytosol] + Metronidazole Beta-D-Glucuronide [cytosol]

789. beta-glucuronidase reaction product export Metronidazole, periplasmatic
   Metronidazole [cytosol] → Metronidazole [periplasm]

790. Metronidazole diffusion extracellular to periplasm
   Metronidazole [extracellular space] ⇌ Metronidazole [periplasm]

791. Sodium diffusion extracellular to periplasm
   Sodium [extracellular space] ⇌ Sodium [periplasm]

792. Nicotinic acid transport by proton symport reversible, periplasmatic
   H+ [cytosol] + Nicotinate [cytosol] ⇌ H+ [periplasm] + Nicotinate [periplasm]

793. Nicotinate diffusion extracellular to periplasm
   Nicotinate [extracellular space] ⇌ Nicotinate [periplasm]

794. Sodium Proton Antiporter (H:Na Is 1:1), periplasmatic
   H+ [periplasm] + Sodium [cytosol] ⇌ H+ [cytosol] + Sodium [periplasm]

795. Nicotinamide transport by proton symport reversible, periplasmatic
   H+ [cytosol] + Nicotinamide [cytosol] ⇌ H+ [periplasm] + Nicotinamide [periplasm]

796. Nicotinamide diffusion extracellular to periplasm
   Nicotinamide [extracellular space] ⇌ Nicotinamide [periplasm]

797. Nitrosochloramphenicol diffusion extracellular to periplasm
   Nitrosochloramphenicol [extracellular space] ⇌ Nitrosochloramphenicol [periplasm]

798. Transport of Ammonium ion, periplasmatic
   Ammonium [periplasm] ⇌ Ammonium [cytosol]

799. Ammonium diffusion extracellular to periplasm
   Ammonium [extracellular space] ⇌ Ammonium [periplasm]

800. NMN diffusion extracellular to periplasm
   NMN [extracellular space] ⇌ NMN [periplasm]

801. NMN permease, periplasmatic
   NMN [periplasm] → NMN [cytosol]

802. Nitrite diffusion extracellular to periplasm
   Nitrite [extracellular space] ⇌ Nitrite [periplasm]

803. nitrite transport in via proton symport, irreversible, periplasmatic
   H+ [periplasm] + Nitrite [periplasm] → H+ [cytosol] + Nitrite [cytosol]

804. nitrate transport in via nitrite antiport, periplasmatic
   Nitrite [cytosol] + Nitrate [periplasm] → Nitrite [periplasm] + Nitrate [cytosol]

805. Nitrate diffusion extracellular to periplasm
   Nitrate [extracellular space] ⇌ Nitrate [periplasm]

806. nitrate transport via ABC system, periplasmatic, EC 3.6.3.26
   ATP [cytosol] + H2O [cytosol] + Nitrate [periplasm] → ADP [cytosol] + H+ [cytosol] + Nitrate [cytosol] + phosphate [cytosol]

807. nitrate transport in via proton symport, periplasmatic
   H+ [periplasm] + Nitrate [periplasm] → H+ [cytosol] + Nitrate [cytosol]

808. Nisoldipine (M5) Glucuronide diffusion extracellular to periplasm
   Nisoldipine (M5) Glucuronide [extracellular space] ⇌ Nisoldipine (M5) Glucuronide [periplasm]

809. Glucuronate transport in via proton symport Nisoldipine (M5) Glucuronide, periplasmatic
   H+ [periplasm] + Nisoldipine (M5) Glucuronide [periplasm] → H+ [cytosol] + Nisoldipine (M5) Glucuronide [cytosol]

810. beta-glucuronidase reaction product export Nisoldipine (M5), periplasmatic
   Nisoldipine (M5) [cytosol] → Nisoldipine (M5) [periplasm]

811. Nisoldipine (M5) diffusion extracellular to periplasm
   Nisoldipine (M5) [extracellular space] ⇌ Nisoldipine (M5) [periplasm]

812. Norverapamil Glucuronide diffusion extracellular to periplasm
   Norverapamil Glucuronide [extracellular space] ⇌ Norverapamil Glucuronide [periplasm]

813. Glucuronate transport in via proton symport Norverapamil Glucuronide, periplasmatic
   H+ [periplasm] + Norverapamil Glucuronide [periplasm] → H+ [cytosol] + Norverapamil Glucuronide [cytosol]

814. Norverapamil diffusion extracellular to periplasm
   Norverapamil [extracellular space] ⇌ Norverapamil [periplasm]

815. Nitrazepam, Benzalin, Neozepam diffusion extracellular to periplasm
   Nitrazepam, Benzalin, Neozepam [extracellular space] ⇌ Nitrazepam, Benzalin, Neozepam [periplasm]

816. N-Hydroxylated Phenacetin Glucuronide diffusion extracellular to periplasm
   N-Hydroxylated Phenacetin Glucuronide [extracellular space] ⇌ N-Hydroxylated Phenacetin Glucuronide [periplasm]

817. Glucuronate transport in via proton symport N-Hydroxylated Phenacetin Glucuronide, periplasmatic
   N-Hydroxylated Phenacetin Glucuronide [periplasm] + H+ [periplasm] → N-Hydroxylated Phenacetin Glucuronide [cytosol] + H+ [cytosol]

818. beta-glucuronidase reaction product export N-Hydroxylated Phenacetin, periplasmatic
   N-Hydroxylated Phenacetin [cytosol] → N-Hydroxylated Phenacetin [periplasm]

819. N-Hydroxylated Phenacetin diffusion extracellular to periplasm
   N-Hydroxylated Phenacetin [extracellular space] ⇌ N-Hydroxylated Phenacetin [periplasm]

820. O2 transport in via diffusion, periplasmatic
   O2 [periplasm] → O2 [cytosol]

821. O2 diffusion extracellular to periplasm
   O2 [extracellular space] ⇌ O2 [periplasm]

822. octadecanoate (n-C18:0) diffusion extracellular to periplasm
   octadecanoate (n-C18:0) [extracellular space] ⇌ octadecanoate (n-C18:0) [periplasm]

823. Octadecanoate transport via proton symport, periplasmatic
   H+ [periplasm] + octadecanoate (n-C18:0) [periplasm] → H+ [cytosol] + octadecanoate (n-C18:0) [cytosol]

824. O-Desmethylepigalantamine Glucuronide diffusion extracellular to periplasm
   O-Desmethylepigalantamine Glucuronide [extracellular space] ⇌ O-Desmethylepigalantamine Glucuronide [periplasm]

825. Glucuronate transport in via proton symport O-Desmethylepigalantamine Glucuronide, periplasmatic
   H+ [periplasm] + O-Desmethylepigalantamine Glucuronide [periplasm] → H+ [cytosol] + O-Desmethylepigalantamine Glucuronide [cytosol]

826. beta-glucuronidase reaction product export O-Desmethylepigalantamine, periplasmatic
   O-Desmethylepigalantamine [cytosol] → O-Desmethylepigalantamine [periplasm]

827. O-Desmethylepigalantamine diffusion extracellular to periplasm
   O-Desmethylepigalantamine [extracellular space] ⇌ O-Desmethylepigalantamine [periplasm]

828. O-Desmethylgalantamine Glucuronide diffusion extracellular to periplasm
   O-Desmethylgalantamine Glucuronide [extracellular space] ⇌ O-Desmethylgalantamine Glucuronide [periplasm]

829. Glucuronate transport in via proton symport O-Desmethylgalantamine Glucuronide, periplasmatic
   H+ [periplasm] + O-Desmethylgalantamine Glucuronide [periplasm] → H+ [cytosol] + O-Desmethylgalantamine Glucuronide [cytosol]

830. beta-glucuronidase reaction product export O-Desmethylgalantamine, periplasmatic
   O-Desmethylgalantamine [cytosol] → O-Desmethylgalantamine [periplasm]

831. O-Desmethylgalantamine diffusion extracellular to periplasm
   O-Desmethylgalantamine [extracellular space] ⇌ O-Desmethylgalantamine [periplasm]

832. Etravarine Monohydroxylated Glucuronide (M7) diffusion extracellular to periplasm
   Etravarine Monohydroxylated Glucuronide (M7) [extracellular space] ⇌ Etravarine Monohydroxylated Glucuronide (M7) [periplasm]

833. Glucuronate transport in via proton symport Etravarine Monohydroxylated Glucuronide (M7), periplasmatic
   H+ [periplasm] + Etravarine Monohydroxylated Glucuronide (M7) [periplasm] → H+ [cytosol] + Etravarine Monohydroxylated Glucuronide (M7) [cytosol]

834. beta-glucuronidase reaction product export Etravarine Monohydroxylated (M1  M2  M3), periplasmatic
   Etravarine Monohydroxylated (M1, M2, M3) [cytosol] → Etravarine Monohydroxylated (M1, M2, M3) [periplasm]

835. Etravarine Monohydroxylated (M1, M2, M3) diffusion extracellular to periplasm
   Etravarine Monohydroxylated (M1, M2, M3) [extracellular space] ⇌ Etravarine Monohydroxylated (M1, M2, M3) [periplasm]

836. Phenobarbital O-Glucuronide diffusion extracellular to periplasm
   Phenobarbital O-Glucuronide [extracellular space] ⇌ Phenobarbital O-Glucuronide [periplasm]

837. Glucuronate transport in via proton symport Phenobarbital O-Glucuronide, periplasmatic
   H+ [periplasm] + Phenobarbital O-Glucuronide [periplasm] → H+ [cytosol] + Phenobarbital O-Glucuronide [cytosol]

838. beta-glucuronidase reaction product export P-Hydroxyphenobarbital, periplasmatic
   P-Hydroxyphenobarbital [cytosol] → P-Hydroxyphenobarbital [periplasm]

839. P-Hydroxyphenobarbital diffusion extracellular to periplasm
   P-Hydroxyphenobarbital [extracellular space] ⇌ P-Hydroxyphenobarbital [periplasm]

840. Oxalate secretion by diffusion, periplasmatic
   oxalate(2-) [cytosol] → oxalate(2-) [periplasm]

841. oxalate(2-) diffusion extracellular to periplasm
   oxalate(2-) [extracellular space] ⇌ oxalate(2-) [periplasm]

842. phenylacetate diffusion extracellular to periplasm
   phenylacetate [extracellular space] ⇌ phenylacetate [periplasm]

843. phenylacetate transport in via proton symporter, periplasmatic
   H+ [periplasm] + phenylacetate [periplasm] ⇌ H+ [cytosol] + phenylacetate [cytosol]

844. Lead diffusion extracellular to periplasm
   Lead [extracellular space] ⇌ Lead [periplasm]

845. Lead (Pb+2) ABC transporter, periplasmatic
   ATP [cytosol] + H2O [cytosol] + Lead [cytosol] → ADP [cytosol] + H+ [cytosol] + Lead [periplasm] + phosphate [cytosol]

846. p-Cresol diffusion extracellular to periplasm
   p-Cresol [extracellular space] ⇌ p-Cresol [periplasm]

847. p-cresol transport via proton symport, periplasmatic
   H+ [periplasm] + p-Cresol [periplasm] ⇌ H+ [cytosol] + p-Cresol [cytosol]

848. Protoheme diffusion extracellular to periplasm
   Protoheme [extracellular space] ⇌ Protoheme [periplasm]

849. Heme transport via ABC system, periplasmatic
   ATP [cytosol] + H2O [cytosol] + Protoheme [periplasm] → ADP [cytosol] + H+ [cytosol] + Protoheme [cytosol] + phosphate [cytosol]

850. L-phenylalanine diffusion extracellular to periplasm
   L-phenylalanine [extracellular space] ⇌ L-phenylalanine [periplasm]

851. L-phenylalanine transport via proton symport, periplasmatic
   H+ [periplasm] + L-phenylalanine [periplasm] → H+ [cytosol] + L-phenylalanine [cytosol]

852. Transport of L-Phenylalanine  via Diffusion, periplasmatic
   L-phenylalanine [periplasm] ⇌ L-phenylalanine [cytosol]

853. 3-(3-Hydroxyphenyl)Propionate Glucuronide diffusion extracellular to periplasm
   3-(3-Hydroxyphenyl)Propionate Glucuronide [extracellular space] ⇌ 3-(3-Hydroxyphenyl)Propionate Glucuronide [periplasm]

854. Glucuronate transport in via proton symport 3-(3-Hydroxyphenyl)Propionate Glucuronide, periplasmatic
   H+ [periplasm] + 3-(3-Hydroxyphenyl)Propionate Glucuronide [periplasm] → H+ [cytosol] + 3-(3-Hydroxyphenyl)Propionate Glucuronide [cytosol]

855. beta-glucuronidase reaction product export 3-(3-hydroxyphenyl)propionate, periplasmatic
   p-hydroxyphenylpropionic acid [cytosol] → p-hydroxyphenylpropionic acid [periplasm]

856. p-hydroxyphenylpropionic acid diffusion extracellular to periplasm
   p-hydroxyphenylpropionic acid [extracellular space] ⇌ p-hydroxyphenylpropionic acid [periplasm]

857. Phenacetin Glucuronide diffusion extracellular to periplasm
   Phenacetin Glucuronide [extracellular space] ⇌ Phenacetin Glucuronide [periplasm]

858. Glucuronate transport in via proton symport Phenacetin Glucuronide, periplasmatic
   H+ [periplasm] + Phenacetin Glucuronide [periplasm] → H+ [cytosol] + Phenacetin Glucuronide [cytosol]

859. Pimelate diffusion extracellular to periplasm
   Pimelate [extracellular space] ⇌ Pimelate [periplasm]

860. pimelate transport via diffusion, reversible, periplasmatic
   Pimelate [periplasm] ⇌ Pimelate [cytosol]

861. phosphate transport via ABC system, periplasmatic
   ATP [cytosol] + H2O [cytosol] + phosphate [periplasm] → ADP [cytosol] + H+ [cytosol] + 2 phosphate [cytosol]

862. PIt6b irreversible, periplasmatic
   H+ [periplasm] + phosphate [periplasm] → H+ [cytosol] + phosphate [cytosol]

863. PIt7ir, periplasmatic
   3 Sodium [periplasm] + phosphate [periplasm] → 3 Sodium [cytosol] + phosphate [cytosol]

864. hydrogenphosphate diffusion extracellular to periplasm
   phosphate [extracellular space] ⇌ phosphate [periplasm]

865. (R)-Pantothenate diffusion extracellular to periplasm
   (R)-Pantothenate [extracellular space] ⇌ (R)-Pantothenate [periplasm]

866. Pantothenate sodium symporter, periplasmatic
   Sodium [periplasm] + (R)-Pantothenate [periplasm] → Sodium [cytosol] + (R)-Pantothenate [cytosol]

867. Propionate transport via proton symport reversible, periplasmatic
   H+ [cytosol] + Propionate [cytosol] ⇌ H+ [periplasm] + Propionate [periplasm]

868. propionate diffusion extracellular to periplasm
   Propionate [extracellular space] ⇌ Propionate [periplasm]

869. Diphosphate exporter, periplasmatic
   Diphosphate [cytosol] → Diphosphate [periplasm]

870. Diphosphate diffusion extracellular to periplasm
   Diphosphate [extracellular space] ⇌ Diphosphate [periplasm]

871. Phenylpropanoate diffusion extracellular to periplasm
   Phenylpropanoate [extracellular space] ⇌ Phenylpropanoate [periplasm]

872. 3-phenylpropionate transport via proton symport, reversible, periplasmatic
   H+ [periplasm] + Phenylpropanoate [periplasm] ⇌ H+ [cytosol] + Phenylpropanoate [cytosol]

873. Probenecid Acyl Beta-D-Glucuronide diffusion extracellular to periplasm
   Probenecid Acyl Beta-D-Glucuronide [extracellular space] ⇌ Probenecid Acyl Beta-D-Glucuronide [periplasm]

874. Glucuronate transport in via proton symport Probenecid Acyl Beta-D-Glucuronide, periplasmatic
   H+ [periplasm] + Probenecid Acyl Beta-D-Glucuronide [periplasm] → H+ [cytosol] + Probenecid Acyl Beta-D-Glucuronide [cytosol]

875. beta-glucuronidase reaction product export Probenecid, periplasmatic
   Probenecid [cytosol] → Probenecid [periplasm]

876. Probenecid diffusion extracellular to periplasm
   Probenecid [extracellular space] ⇌ Probenecid [periplasm]

877. Prontosil Glucuronide diffusion extracellular to periplasm
   Prontosil Glucuronide [extracellular space] ⇌ Prontosil Glucuronide [periplasm]

878. Glucuronate transport in via proton symport Prontosil Glucuronide, periplasmatic
   H+ [periplasm] + Prontosil Glucuronide [periplasm] → H+ [cytosol] + Prontosil Glucuronide [cytosol]

879. beta-glucuronidase reaction product export Prontosil, periplasmatic
   Prontosil [cytosol] → Prontosil [periplasm]

880. Prontosil diffusion extracellular to periplasm
   Prontosil [extracellular space] ⇌ Prontosil [periplasm]

881. Propranolol Glucuronide diffusion extracellular to periplasm
   Propranolol Glucuronide [extracellular space] ⇌ Propranolol Glucuronide [periplasm]

882. Glucuronate transport in via proton symport Propranolol Glucuronide, periplasmatic
   H+ [periplasm] + Propranolol Glucuronide [periplasm] → H+ [cytosol] + Propranolol Glucuronide [cytosol]

883. beta-glucuronidase reaction product export Propranolol, periplasmatic
   Propranolol [cytosol] → Propranolol [periplasm]

884. Propranolol diffusion extracellular to periplasm
   Propranolol [extracellular space] ⇌ Propranolol [periplasm]

885. L-proline diffusion extracellular to periplasm
   L-proline [extracellular space] ⇌ L-proline [periplasm]

886. Transport of Proline via Pat4, periplasmatic
   L-proline [periplasm] ⇌ L-proline [cytosol]

887. L-proline transport via ABC system, periplasmatic
   ATP [cytosol] + H2O [cytosol] + L-proline [periplasm] → ADP [cytosol] + H+ [cytosol] + phosphate [cytosol] + L-proline [cytosol]

888. L proline transport in via proton symport, periplasmatic
   H+ [periplasm] + L-proline [periplasm] → H+ [cytosol] + L-proline [cytosol]

889. Na+/Proline-L Symporter, periplasmatic
   Sodium [periplasm] + L-proline [periplasm] → Sodium [cytosol] + L-proline [cytosol]

890. Paroxetine Mii Glucuronide diffusion extracellular to periplasm
   Paroxetine Mii Glucuronide [extracellular space] ⇌ Paroxetine Mii Glucuronide [periplasm]

891. Glucuronate transport in via proton symport Paroxetine Mii Glucuronide, periplasmatic
   H+ [periplasm] + Paroxetine Mii Glucuronide [periplasm] → H+ [cytosol] + Paroxetine Mii Glucuronide [cytosol]

892. beta-glucuronidase reaction product export Paroxetine Mii, periplasmatic
   Paroxetine Mii [cytosol] → Paroxetine Mii [periplasm]

893. Paroxetine Mii diffusion extracellular to periplasm
   Paroxetine Mii [extracellular space] ⇌ Paroxetine Mii [periplasm]

894. Paroxetine Mi Glucuronide diffusion extracellular to periplasm
   Paroxetine Mi Glucuronide [extracellular space] ⇌ Paroxetine Mi Glucuronide [periplasm]

895. Glucuronate transport in via proton symport Paroxetine Mi Glucuronide, periplasmatic
   H+ [periplasm] + Paroxetine Mi Glucuronide [periplasm] → H+ [cytosol] + Paroxetine Mi Glucuronide [cytosol]

896. beta-glucuronidase reaction product export Paroxetine Mi, periplasmatic
   Paroxetine Mi [cytosol] → Paroxetine Mi [periplasm]

897. Paroxetine Mi diffusion extracellular to periplasm
   Paroxetine Mi [extracellular space] ⇌ Paroxetine Mi [periplasm]

898. pitavastatin-glucuronide diffusion extracellular to periplasm
   pitavastatin-glucuronide [extracellular space] ⇌ pitavastatin-glucuronide [periplasm]

899. Glucuronate transport in via proton symport pitavastatin-glucuronide, periplasmatic
   H+ [periplasm] + pitavastatin-glucuronide [periplasm] → H+ [cytosol] + pitavastatin-glucuronide [cytosol]

900. beta-glucuronidase reaction product export pitavastatin, periplasmatic
   pitavastatin [cytosol] → pitavastatin [periplasm]

901. pitavastatin diffusion extracellular to periplasm
   pitavastatin [extracellular space] ⇌ pitavastatin [periplasm]

902. pravastatin glucuronide diffusion extracellular to periplasm
   pravastatin glucuronide [extracellular space] ⇌ pravastatin glucuronide [periplasm]

903. Glucuronate transport in via proton symport pravastatin glucuronide, periplasmatic
   H+ [periplasm] + pravastatin glucuronide [periplasm] → H+ [cytosol] + pravastatin glucuronide [cytosol]

904. beta-glucuronidase reaction product export pravastatin, periplasmatic
   pravastatin [cytosol] → pravastatin [periplasm]

905. pravastatin diffusion extracellular to periplasm
   pravastatin [extracellular space] ⇌ pravastatin [periplasm]

906. Pyridoxamine diffusion extracellular to periplasm
   Pyridoxamine [extracellular space] ⇌ Pyridoxamine [periplasm]

907. Pyridoxamine transport via ECF transporter, periplasmatic
   ATP [cytosol] + H2O [cytosol] + Pyridoxamine [periplasm] → ADP [cytosol] + H+ [cytosol] + phosphate [cytosol] + Pyridoxamine [cytosol]

908. Pyridoxine diffusion extracellular to periplasm
   Pyridoxine [extracellular space] ⇌ Pyridoxine [periplasm]

909. Pyridoxine transport via ECF transporter, periplasmatic
   ATP [cytosol] + H2O [cytosol] + Pyridoxine [periplasm] → ADP [cytosol] + H+ [cytosol] + phosphate [cytosol] + Pyridoxine [cytosol]

910. Pyridoxal diffusion extracellular to periplasm
   Pyridoxal [extracellular space] ⇌ Pyridoxal [periplasm]

911. Pyridoxal transport via ECF transporter, periplasmatic
   ATP [cytosol] + H2O [cytosol] + Pyridoxal [periplasm] → ADP [cytosol] + H+ [cytosol] + phosphate [cytosol] + Pyridoxal [cytosol]

912. Lactam N-Glucuronide Of R406 diffusion extracellular to periplasm
   Lactam N-Glucuronide Of R406 [extracellular space] ⇌ Lactam N-Glucuronide Of R406 [periplasm]

913. Glucuronate transport in via proton symport Lactam N-Glucuronide Of R406, periplasmatic
   H+ [periplasm] + Lactam N-Glucuronide Of R406 [periplasm] → H+ [cytosol] + Lactam N-Glucuronide Of R406 [cytosol]

914. beta-glucuronidase reaction product export R406, periplasmatic
   R406 [cytosol] → R406 [periplasm]

915. R406 diffusion extracellular to periplasm
   R406 [extracellular space] ⇌ R406 [periplasm]

916. Glucuronide R529 diffusion extracellular to periplasm
   Glucuronide R529 [extracellular space] ⇌ Glucuronide R529 [periplasm]

917. Glucuronate transport in via proton symport Glucuronide R529, periplasmatic
   H+ [periplasm] + Glucuronide R529 [periplasm] → H+ [cytosol] + Glucuronide R529 [cytosol]

918. beta-glucuronidase reaction product export R529, periplasmatic
   R529 [cytosol] → R529 [periplasm]

919. R529 diffusion extracellular to periplasm
   R529 [extracellular space] ⇌ R529 [periplasm]

920. R788 (Fostamatinib) diffusion extracellular to periplasm
   R788 (Fostamatinib) [extracellular space] ⇌ R788 (Fostamatinib) [periplasm]

921. regorafenib-N-?î?Ö-glucuronide diffusion extracellular to periplasm
   regorafenib-N-ß-glucuronide [extracellular space] ⇌ regorafenib-N-ß-glucuronide [periplasm]

922. Glucuronate transport in via proton symport regorafenib-glucuronide, periplasmatic
   H+ [periplasm] + regorafenib-N-ß-glucuronide [periplasm] → H+ [cytosol] + regorafenib-N-ß-glucuronide [cytosol]

923. beta-glucuronidase reaction product export regorafenib, periplasmatic
   Regorafenib [cytosol] → Regorafenib [periplasm]

924. Regorafenib diffusion extracellular to periplasm
   Regorafenib [extracellular space] ⇌ Regorafenib [periplasm]

925. Repaglinide Acyl-Beta-D-Glucuronide diffusion extracellular to periplasm
   Repaglinide Acyl-Beta-D-Glucuronide [extracellular space] ⇌ Repaglinide Acyl-Beta-D-Glucuronide [periplasm]

926. Glucuronate transport in via proton symport Repaglinide Acyl-Beta-D-Glucuronide, periplasmatic
   H+ [periplasm] + Repaglinide Acyl-Beta-D-Glucuronide [periplasm] → H+ [cytosol] + Repaglinide Acyl-Beta-D-Glucuronide [cytosol]

927. beta-glucuronidase reaction product export Repaglinide, periplasmatic
   Repaglinide [cytosol] → Repaglinide [periplasm]

928. Repaglinide diffusion extracellular to periplasm
   Repaglinide [extracellular space] ⇌ Repaglinide [periplasm]

929. Riboflavin diffusion extracellular to periplasm
   Riboflavin [extracellular space] ⇌ Riboflavin [periplasm]

930. riboflavin transport in via proton symport reversible, periplasmatic
   H+ [periplasm] + Riboflavin [periplasm] ⇌ H+ [cytosol] + Riboflavin [cytosol]

931. D-ribose diffusion extracellular to periplasm
   D-ribose [extracellular space] ⇌ D-ribose [periplasm]

932. D-ribose transport via ABC system, periplasmatic, EC 3.6.3.17
   ATP [cytosol] + H2O [cytosol] + D-ribose [periplasm] → ADP [cytosol] + H+ [cytosol] + phosphate [cytosol] + D-ribose [cytosol]

933. D-ribose transport out via ABC system, periplasmatic
   ATP [cytosol] + H2O [cytosol] + D-ribose [cytosol] → ADP [cytosol] + H+ [cytosol] + phosphate [cytosol] + D-ribose [periplasm]

934. L-Rhamnose diffusion extracellular to periplasm
   L-Rhamnose [extracellular space] ⇌ L-Rhamnose [periplasm]

935. L-rhamnose transport via proton symport, periplasmatic
   H+ [periplasm] + L-Rhamnose [periplasm] ⇌ H+ [cytosol] + L-Rhamnose [cytosol]

936. SKF 104557 Carbamyl Glucuronide diffusion extracellular to periplasm
   SKF 104557 Carbamyl Glucuronide [extracellular space] ⇌ SKF 104557 Carbamyl Glucuronide [periplasm]

Subsystem: Transport, periplasmatic